# De Novo Triacylglycerol Biosynthesis TG(i-24:0/i-17:0/i-16:0) (SMP0043140, PW044044)

Organism: Homo sapiens
Category: Metabolic

## Description
A triglyceride (TG, triacylglycerol, TAG, or triacylglyceride) is an ester derived from glycerol and three fatty acids. Triglycerides are the main constituents of body fat in humans and other animals, as well as vegetable fat. They are also present in the blood to enable the bidirectional transference of adipose fat and blood glucose from the liver, and are a major component of human skin oils. (Wikipedia) De novo biosynthesis of triglycerides is also known as the phosphatidic acid pathway, and it is mainly associated with the liver and adipose tissue. All membrane-localized enzymes are coloured dark green in the image. First, dihydroxyacetone phosphate (or glycerone phosphate) from glycolysis is used by the cytosolic enzyme glycerol-3-phosphate dehydrogenase [NAD(+)] to synthesize sn-glycerol 3-phosphate. Second, the mitochondrial outer membrane enzyme glycerol-3-phosphate acyltransferase esterifies an acyl-group to the sn-1 position of sn-glycerol 3-phosphate to form 1-acyl-sn-glycerol 3-phosphate (lysophosphatidic acid or LPA). The next three steps are localized to the endoplasmic reticulum membrane. The enzyme 1-acyl-sn-glycerol-3-phosphate acyltransferase converts LPA into phosphatidic acid (1,2-diacyl-sn-glycerol 3-phosphate) by esterifying an acyl-group to the sn-2 position of the glycerol backbone. Next, magnesium-dependent phosphatidate phosphatase catalyzes the conversion of phosphatidic acid into diacylglycerol. Last, the enzyme diacylglycerol O-acyltransferase synthesizes triacylglycerol from diacylglycerol and a fatty acyl-CoA.

## Reactions and transport
1. NADH + Dihydroxyacetone phosphate + Hydrogen Ion => NAD + Glycerol 3-phosphate; enzyme: Glycerol-3-phosphate dehydrogenase [NAD(+)], cytoplasmic (GPD1)
2. Isotetracosanoyl-CoA + Glycerol 3-phosphate => Coenzyme A + LPA(i-24:0/0:0); enzyme: Glycerol-3-phosphate acyltransferase 1, mitochondrial (GPAM)
3. Isoheptadecanoyl-CoA + LPA(i-24:0/0:0) => Coenzyme A + PA(i-24:0/i-17:0); enzyme: 1-acyl-sn-glycerol-3-phosphate acyltransferase alpha (AGPAT1)
4. Water + PA(i-24:0/i-17:0) => DG(i-24:0/i-17:0/0:0) + Phosphate; enzyme: Phosphatidate phosphatase LPIN1 (LPIN1)
5. DG(i-24:0/i-17:0/0:0) + Isohexadecanoyl-CoA => Coenzyme A + TG(i-24:0/i-17:0/i-16:0); enzyme: Diacylglycerol O-acyltransferase 1 (DGAT1)

## Linked pathways
Glycolysis via Dihydroxyacetone phosphate

## Proteins
Glycerol-3-phosphate acyltransferase 1, mitochondrial (GPAM, Q9HCL2); Glycerol-3-phosphate dehydrogenase [NAD(+)], cytoplasmic (GPD1, P21695); 1-acyl-sn-glycerol-3-phosphate acyltransferase alpha (AGPAT1, Q99943); Diacylglycerol O-acyltransferase 1 (DGAT1, O75907); Phosphatidate phosphatase LPIN1 (LPIN1, Q14693)

## Metabolites
Coenzyme A; DG(i-24:0/i-17:0/0:0); Dihydroxyacetone phosphate; Glycerol 3-phosphate; Hydrogen Ion; Isoheptadecanoyl-CoA; Isohexadecanoyl-CoA; Isotetracosanoyl-CoA; LPA(i-24:0/0:0); NAD; NADH; PA(i-24:0/i-17:0); Phosphate; TG(i-24:0/i-17:0/i-16:0); Water

## References
PMID 18238778, PMID 21873652, PMID 16214399, PMID 8944226, PMID 24549054, PMID 7772607, PMID 14702039, PMID 17974005